Pantoea.dispersa_25_model (LanCong07/maize): Arginine and proline metabolism
Organism: Pantoea dispersa
9 reactions and 2 genes.
The model file names no subsystems; reactions are grouped by the subsystem or pathway that their identifiers have in BiGG, VMH, KEGG or MetaCyc, so a group may be only a fragment of its pathway.

reaction | equation | compartment | EC | gene rule | PMID
AST: Arginine succinyltransferase | L-Arginine + Succinyl-CoA => Coenzyme A + H+ + N2-Succinyl-L-arginine | cytosol | 2.3.1.109 | - | -
SADH: Succinylarginine dihydrolase | 2 H2O + 2 H+ + N2-Succinyl-L-arginine => CO2 + 2 Ammonium + N2-Succinyl-L-ornithine | cytosol | 3.5.3.23 | - | -
SOTA: Succinylornithine transaminase | 2-Oxoglutarate + N2-Succinyl-L-ornithine => L-Glutamate + N2-Succinyl-L-glutamate 5-semialdehyde | cytosol | 2.6.1.81 | - | -
SGSAD: Succinylglutamic semialdehyde dehydrogenase | H2O + Nicotinamide adenine dinucleotide + N2-Succinyl-L-glutamate 5-semialdehyde => 2 H+ + Nicotinamide adenine dinucleotide - reduced + N2-Succinyl-L-glutamate | cytosol | 1.2.1.71 | - | -
SGDS: Succinylglutamate desuccinylase | H2O + N2-Succinyl-L-glutamate => L-Glutamate + Succinate | cytosol | 3.5.1.96 | - | -
CBPS: Carbamoyl-phosphate synthase (glutamine-hydrolysing) | 2 ATP + L-Glutamine + H2O + Bicarbonate => 2 ADP + Carbamoyl phosphate + L-Glutamate + 2 H+ + Phosphate | cytosol | 6.3.5.5 | bin1_fa_6 | -
PROD2: Proline dehydrogenase | Flavin adenine dinucleotide oxidized + L-Proline => 1-Pyrroline-5-carboxylate + Flavin adenine dinucleotide reduced + H+ | cytosol | 1.5.-.-, 1.5.99.8 | bin1_fa_20 | -
P5CD: 1-pyrroline-5-carboxylate dehydrogenase | 1-Pyrroline-5-carboxylate + 2 H2O + Nicotinamide adenine dinucleotide => L-Glutamate + H+ + Nicotinamide adenine dinucleotide - reduced | cytosol | 1.2.1.88, 1.5.1.12 | bin1_fa_20 | -
PROD3: Proline dehydrogenase (q8) | L-Proline + Ubiquinone-8 => 1-Pyrroline-5-carboxylate + H+ + Ubiquinol-8 | cytosol | - | bin1_fa_20 | -